Pathway: Carbon metabolism - Spirosoma linguale
KEGG pathway sli01200
Organism: Spirosoma linguale (Prokaryotes > Bacteria > Bacteroidota > Spirosoma)
Genes are placed on KEGG's reference pathway by orthology. The organism may not use every step.
Class: Pathway map

Carbon metabolism is the most basic aspect of life. This map presents an overall view of central carbon metabolism, where the number of carbons is shown for each compound denoted by a circle, excluding a cofactor (CoA, CoM, THF, or THMPT) that is replaced by an asterisk. The map contains carbon utilization pathways of glycolysis (map00010), pentose phosphate pathway (map00030), and citrate cycle (map00020), and six known carbon fixation pathways (map00710 and map00720) as well as some pathways of methane metabolism (map00680). The six carbon fixation pathways are: (1) reductive pentose phosphate cycle (Calvin cycle) in plants and cyanobacteria that perform oxygenic photosynthesis, (2) reductive citrate cycle in photosynthetic green sulfur bacteria and some chemolithoautotrophs, (3) 3-hydroxypropionate bi-cycle in photosynthetic green nonsulfur bacteria, two variants of 4-hydroxybutyrate pathways in Crenarchaeota called (4) hydroxypropionate-hydroxybutyrate cycle and (5) dicarboxylate-hydroxybutyrate cycle, and (6) reductive acetyl-CoA pathway in methanogenic bacteria.

Pentose phosphate pathway (Pentose phosphate cycle) (module M00004, complete in this genome):
Step 1: beta-D-Glucose 6-phosphate => D-Glucono-1,5-lactone 6-phosphate. beta-D-Glucose 6-phosphate + NADP+ <=> D-Glucono-1,5-lactone 6-phosphate + NADPH + H+ (R02736, EC 1.1.1.363, 1.1.1.49). Catalysed by glucose-6-phosphate 1-dehydrogenase: Slin_2700. Alternatively: beta-D-Glucose 6-phosphate + NAD+ <=> D-Glucono-1,5-lactone 6-phosphate + NADH + H+ (R10907, EC 1.1.1.363). Catalysed by glucose-6-phosphate 1-dehydrogenase: Slin_2700.
Step 2: D-Glucono-1,5-lactone 6-phosphate => 6-Phospho-D-gluconate. D-Glucono-1,5-lactone 6-phosphate + H2O <=> 6-Phospho-D-gluconate (R02035, EC 3.1.1.31). Catalysed by 6-phosphogluconolactonase: Slin_2698; 6-phosphogluconolactonase: Slin_5727.
Step 3: 6-Phospho-D-gluconate => D-Ribulose 5-phosphate. 6-Phospho-D-gluconate + NADP+ <=> D-Ribulose 5-phosphate + CO2 + NADPH + H+ (R01528, EC 1.1.1.44). Catalysed by 6-phosphogluconate dehydrogenase: Slin_4083, Slin_6630. Alternatively: 6-Phospho-D-gluconate + NAD+ <=> D-Ribulose 5-phosphate + CO2 + NADH + H+ (R10221, EC 1.1.1.343). Catalysed by 6-phosphogluconate dehydrogenase: Slin_4083, Slin_6630.
Step 4: D-Ribulose 5-phosphate <=> D-Xylulose 5-phosphate (R01529, EC 5.1.3.1). Catalysed by ribulose-phosphate 3-epimerase: Slin_2540.
Step 5: From the product of step 3: D-Ribulose 5-phosphate <=> D-Ribose 5-phosphate. D-Ribose 5-phosphate <=> D-Ribulose 5-phosphate (R01056, EC 5.3.1.6). Catalysed by ribose 5-phosphate isomerase B: Slin_2701.
Step 6: D-Ribose 5-phosphate + D-Xylulose 5-phosphate <=> Sedoheptulose 7-phosphate + D-Glyceraldehyde 3-phosphate. Sedoheptulose 7-phosphate + D-Glyceraldehyde 3-phosphate <=> D-Ribose 5-phosphate + D-Xylulose 5-phosphate (R01641, EC 2.2.1.1). Catalysed by transketolase: Slin_0975, Slin_0976, Slin_2594.
Step 7: Sedoheptulose 7-phosphate + D-Glyceraldehyde 3-phosphate <=> D-Erythrose 4-phosphate + D-Fructose 6-phosphate (R08575, EC 2.2.1.2). Catalysed by transaldolase: Slin_0348, Slin_3027.
Step 8: D-Erythrose 4-phosphate + D-Xylulose 5-phosphate <=> D-Fructose 6-phosphate + D-Glyceraldehyde 3-phosphate. D-Fructose 6-phosphate + D-Glyceraldehyde 3-phosphate <=> D-Erythrose 4-phosphate + D-Xylulose 5-phosphate (R01067, EC 2.2.1.1). Catalysed by transketolase: Slin_0975, Slin_0976, Slin_2594.
Step 9: D-Fructose 6-phosphate <=> alpha-D-Glucose 6-phosphate. alpha-D-Glucose 6-phosphate <=> D-Fructose 6-phosphate (R13199, EC 5.3.1.9). Catalysed by glucose-6-phosphate isomerase: Slin_0481.
Step 10: alpha-D-Glucose 6-phosphate <=> beta-D-Glucose 6-phosphate (R02739, EC 5.3.1.9). Catalysed by glucose-6-phosphate isomerase: Slin_0481.

Glycolysis (Embden-Meyerhof pathway), glucose => pyruvate (module M00001, complete in this genome):
Step 1: alpha-D-Glucose => alpha-D-Glucose 6-phosphate. ATP + alpha-D-Glucose <=> ADP + alpha-D-Glucose 6-phosphate (R01786, EC 2.7.1.2). Catalysed by glucokinase: Slin_2562, Slin_2646, Slin_5156, Slin_6585.
Step 2: alpha-D-Glucose 6-phosphate <=> D-Fructose 6-phosphate. Reaction R13199 (Slin_0481), as in step 9 of module M00004.
Step 3: D-Fructose 6-phosphate => D-Fructose 1,6-bisphosphate. ATP + D-Fructose 6-phosphate <=> ADP + D-Fructose 1,6-bisphosphate (R00756, EC 2.7.1.11). Catalysed by 6-phosphofructokinase 1: Slin_4275; 6-phosphofructokinase 2: Slin_3541.
Step 4: D-Fructose 1,6-bisphosphate <=> Glycerone phosphate + D-Glyceraldehyde 3-phosphate (R01068, EC 4.1.2.13). Catalysed by fructose-bisphosphate aldolase, class II: Slin_0254.
Step 5: Glycerone phosphate <=> D-Glyceraldehyde 3-phosphate. D-Glyceraldehyde 3-phosphate <=> Glycerone phosphate (R01015, EC 5.3.1.1). Catalysed by triosephosphate isomerase (TIM): Slin_5608.
Step 6: D-Glyceraldehyde 3-phosphate <=> 3-Phospho-D-glyceroyl phosphate. D-Glyceraldehyde 3-phosphate + Orthophosphate + NAD+ <=> 3-Phospho-D-glyceroyl phosphate + NADH + H+ (R01061, EC 1.2.1.12). Catalysed by glyceraldehyde 3-phosphate dehydrogenase (phosphorylating): Slin_1998, Slin_4168.
Step 7: 3-Phospho-D-glyceroyl phosphate <=> 3-Phospho-D-glycerate. ATP + 3-Phospho-D-glycerate <=> ADP + 3-Phospho-D-glyceroyl phosphate (R01512, EC 2.7.2.3). Catalysed by phosphoglycerate kinase: Slin_3127.
Step 8: 3-Phospho-D-glycerate <=> 2-Phospho-D-glycerate. 2-Phospho-D-glycerate <=> 3-Phospho-D-glycerate (R01518, EC 5.4.2.11, 5.4.2.12). Catalysed by 2,3-bisphosphoglycerate-dependent phosphoglycerate mutase: Slin_0578; 2,3-bisphosphoglycerate-independent phosphoglycerate mutase: Slin_5029.
Step 9: 2-Phospho-D-glycerate <=> Phosphoenolpyruvate. 2-Phospho-D-glycerate <=> Phosphoenolpyruvate + H2O (R00658, EC 4.2.1.11). Catalysed by enolase 1/2/3: Slin_5032, Slin_6967.
Step 10: Phosphoenolpyruvate => Pyruvate. ATP + Pyruvate <=> ADP + Phosphoenolpyruvate (R00200, EC 2.7.1.40). Catalysed by pyruvate kinase: Slin_4063.

Citrate cycle (TCA cycle, Krebs cycle) (module M00009, complete in this genome):
Step 1: Acetyl-CoA + Oxaloacetate <=> Citrate. Citrate + CoA <=> Acetyl-CoA + H2O + Oxaloacetate (R00351, EC 2.3.3.1). Catalysed by citrate synthase: Slin_5036.
Step 2: Citrate => Isocitrate. Citrate <=> cis-Aconitate + H2O (R01325, EC 4.2.1.3). Catalysed by aconitate hydratase A / 2-methylisocitrate dehydratase: Slin_2025. Then: Isocitrate <=> cis-Aconitate + H2O (R01900, EC 4.2.1.3). Catalysed by aconitate hydratase A / 2-methylisocitrate dehydratase: Slin_2025. Alternatively: Citrate <=> Isocitrate (R01324, EC 4.2.1.3). Catalysed by aconitate hydratase A / 2-methylisocitrate dehydratase: Slin_2025.
Step 3: Isocitrate => 2-Oxoglutarate. Isocitrate + NADP+ <=> Oxalosuccinate + NADPH + H+ (R01899, EC 1.1.1.42). Catalysed by isocitrate dehydrogenase: Slin_3335, Slin_4313, Slin_4767. Then: Oxalosuccinate <=> 2-Oxoglutarate + CO2 (R00268, EC 1.1.1.42). Catalysed by isocitrate dehydrogenase: Slin_3335, Slin_4313, Slin_4767. Alternatively: Isocitrate + NADP+ <=> 2-Oxoglutarate + CO2 + NADPH + H+ (R00267, EC 1.1.1.42). Catalysed by isocitrate dehydrogenase: Slin_3335, Slin_4313, Slin_4767.
Step 4: 2-Oxoglutarate + Enzyme N6-(lipoyl)lysine => [Dihydrolipoyllysine-residue succinyltransferase] S-succinyldihydrolipoyllysine. 2-Oxoglutarate + Thiamin diphosphate <=> 3-Carboxy-1-hydroxypropyl-ThPP + CO2 (R00621, EC 1.2.4.2). Catalysed by 2-oxoglutarate dehydrogenase E1 component: Slin_5027. Then: 3-Carboxy-1-hydroxypropyl-ThPP + Enzyme N6-(lipoyl)lysine <=> [Dihydrolipoyllysine-residue succinyltransferase] S-succinyldihydrolipoyllysine + Thiamin diphosphate (R03316, EC 1.2.4.2). Catalysed by 2-oxoglutarate dehydrogenase E1 component: Slin_5027. Alternatively: 2-Oxoglutarate + Enzyme N6-(lipoyl)lysine <=> [Dihydrolipoyllysine-residue succinyltransferase] S-succinyldihydrolipoyllysine + CO2 (R01700, EC 1.2.4.2). Catalysed by 2-oxoglutarate dehydrogenase E1 component: Slin_5027.
Step 5: [Dihydrolipoyllysine-residue succinyltransferase] S-succinyldihydrolipoyllysine => Succinyl-CoA + Enzyme N6-(dihydrolipoyl)lysine. Succinyl-CoA + Enzyme N6-(dihydrolipoyl)lysine <=> CoA + [Dihydrolipoyllysine-residue succinyltransferase] S-succinyldihydrolipoyllysine (R02570, EC 2.3.1.61). Catalysed by 2-oxoglutarate dehydrogenase E2 component (dihydrolipoamide succinyltransferase): Slin_1356, Slin_5028.
Step 6: Enzyme N6-(dihydrolipoyl)lysine => Enzyme N6-(lipoyl)lysine. Enzyme N6-(dihydrolipoyl)lysine + NAD+ <=> Enzyme N6-(lipoyl)lysine + NADH + H+ (R07618, EC 1.8.1.4). Catalysed by dihydrolipoyl dehydrogenase: Slin_5752, Slin_6035.
Step 7: Succinyl-CoA <=> Succinate. ATP + Succinate + CoA <=> ADP + Orthophosphate + Succinyl-CoA (R00405, EC 6.2.1.5). Catalysed by succinyl-CoA synthetase alpha subunit: Slin_3229; succinyl-CoA synthetase beta subunit: Slin_0981.
Step 8: Succinate <=> Fumarate. Quinone + Succinate <=> Hydroquinone + Fumarate (R02164, EC 1.3.5.1). Catalysed by succinate dehydrogenase flavoprotein subunit: Slin_5010; succinate dehydrogenase iron-sulfur subunit: Slin_5009, Slin_5294; succinate dehydrogenase cytochrome b subunit: Slin_5011.
Step 9: Fumarate <=> (S)-Malate. (S)-Malate <=> Fumarate + H2O (R01082, EC 4.2.1.2). Catalysed by fumarate hydratase, class II: Slin_2694.
Step 10: (S)-Malate => Oxaloacetate. (S)-Malate + NAD+ <=> Oxaloacetate + NADH + H+ (R00342, EC 1.1.1.37). Catalysed by malate dehydrogenase: Slin_4496. Alternatively: (S)-Malate + Quinone <=> Oxaloacetate + Hydroquinone (R00361, EC 1.1.5.4). Catalysed by malate dehydrogenase (quinone): Slin_2679.

Glycine cleavage system (module M00621, complete in this genome):
Step 1: Glycine + Lipoylprotein <=> [Protein]-S8-aminomethyldihydrolipoyllysine + CO2 (R03425, EC 1.4.4.2). Catalysed by glycine cleavage system P protein (glycine dehydrogenase): Slin_5204.
Step 2: [Protein]-S8-aminomethyldihydrolipoyllysine + Tetrahydrofolate <=> Dihydrolipoylprotein + 5,10-Methylenetetrahydrofolate + Ammonia (R04125, EC 2.1.2.10). Catalysed by glycine cleavage system T protein (aminomethyltransferase): Slin_4416.
Step 3: Dihydrolipoylprotein => Lipoylprotein. Dihydrolipoylprotein + NAD+ <=> Lipoylprotein + NADH + H+ (R03815, EC 1.8.1.4). Catalysed by dihydrolipoyl dehydrogenase: Slin_5752, Slin_6035.
Step 4: From the substrate of step 2: Glycine + Tetrahydrofolate => Ammonia + 5,10-Methylenetetrahydrofolate. Glycine + Tetrahydrofolate + NAD+ <=> 5,10-Methylenetetrahydrofolate + Ammonia + CO2 + NADH + H+ (R01221, EC 1.4.1.27). Catalysed by glycine cleavage system P protein (glycine dehydrogenase): Slin_5204; dihydrolipoyl dehydrogenase: Slin_5752, Slin_6035; glycine cleavage system T protein (aminomethyltransferase): Slin_4416; glycine cleavage system H protein: Slin_6623.

Cysteine biosynthesis, serine => cysteine (module M00021, complete in this genome):
Step 1: L-Serine => O-Acetyl-L-serine. L-Serine + Acetyl-CoA <=> O-Acetyl-L-serine + CoA (R00586, EC 2.3.1.30). Catalysed by serine O-acetyltransferase: Slin_1590.
Step 2: O-Acetyl-L-serine + Hydrogen sulfide => L-Cysteine. O-Acetyl-L-serine + Hydrogen sulfide <=> L-Cysteine + Acetate (R00897, EC 2.5.1.47). Catalysed by cysteine synthase: Slin_1589, Slin_4776.

Reductive pentose phosphate cycle (Calvin cycle) (module M00165, partly present):
Step 1: CO2 + D-Ribulose 1,5-bisphosphate => 3-Phospho-D-glycerate. Reaction R00024. No gene is listed for this step.
Step 2: 3-Phospho-D-glycerate <=> 3-Phospho-D-glyceroyl phosphate. Reaction R01512 (Slin_3127), as in step 7 of module M00001.
Step 3: 3-Phospho-D-glyceroyl phosphate <=> D-Glyceraldehyde 3-phosphate. Reaction R01061 (Slin_1998, Slin_4168), as in step 6 of module M00001.
Step 4: D-Glyceraldehyde 3-phosphate <=> Glycerone phosphate. Reaction R01015 (Slin_5608), as in step 5 of module M00001.
Step 5: D-Glyceraldehyde 3-phosphate + Glycerone phosphate <=> D-Fructose 1,6-bisphosphate. Reaction R01068 (Slin_0254), as in step 4 of module M00001.
Step 6: D-Fructose 1,6-bisphosphate => D-Fructose 6-phosphate. D-Fructose 1,6-bisphosphate + H2O <=> D-Fructose 6-phosphate + Orthophosphate (R00762, EC 3.1.3.11). Catalysed by fructose-1,6-bisphosphatase I: Slin_1243.
Step 7: D-Fructose 6-phosphate + D-Glyceraldehyde 3-phosphate <=> D-Erythrose 4-phosphate + D-Xylulose 5-phosphate. Reaction R01067 (Slin_0975, Slin_0976, Slin_2594), as in step 8 of module M00004.
Step 8: D-Erythrose 4-phosphate + Glycerone phosphate => Sedoheptulose 1,7-bisphosphate. Sedoheptulose 1,7-bisphosphate <=> Glycerone phosphate + D-Erythrose 4-phosphate (R01829, EC 4.1.2.13). Catalysed by fructose-bisphosphate aldolase, class II: Slin_0254.
Step 9: From the product of step 7: D-Erythrose 4-phosphate + D-Fructose 6-phosphate <=> Sedoheptulose 7-phosphate + D-Glyceraldehyde 3-phosphate. Reaction R08575 (Slin_0348, Slin_3027), as in step 7 of module M00004.
Step 10: From the product of step 8: Sedoheptulose 1,7-bisphosphate => Sedoheptulose 7-phosphate. Reaction R01845. No gene is listed for this step.
Step 11: Sedoheptulose 7-phosphate + D-Glyceraldehyde 3-phosphate <=> D-Ribose 5-phosphate + D-Xylulose 5-phosphate. Reaction R01641 (Slin_0975, Slin_0976, Slin_2594), as in step 6 of module M00004.
Step 12: D-Ribose 5-phosphate <=> D-Ribulose 5-phosphate. Reaction R01056 (Slin_2701), as in step 5 of module M00004.
Step 13: From the product of step 11: D-Xylulose 5-phosphate <=> D-Ribulose 5-phosphate. Reaction R01529 (Slin_2540), as in step 4 of module M00004.
Step 14: D-Ribulose 5-phosphate => D-Ribulose 1,5-bisphosphate. Reaction R01523. No gene is listed for this step.

Semi-phosphorylative Entner-Doudoroff pathway, gluconate => glycerate-3P (module M00308, partly present):
Step 1: D-Gluconic acid => 2-Dehydro-3-deoxy-D-gluconate. Reaction R01538. No gene is listed for this step.
Step 2: 2-Dehydro-3-deoxy-D-gluconate => 2-Dehydro-3-deoxy-6-phospho-D-gluconate. ATP + 2-Dehydro-3-deoxy-D-gluconate <=> ADP + 2-Dehydro-3-deoxy-6-phospho-D-gluconate (R01541, EC 2.7.1.45). Catalysed by 2-dehydro-3-deoxygluconokinase: Slin_1057, Slin_1246.
Step 3: 2-Dehydro-3-deoxy-6-phospho-D-gluconate <=> D-Glyceraldehyde 3-phosphate + Pyruvate (R05605, EC 4.1.2.14). Catalysed by 2-dehydro-3-deoxyphosphogluconate aldolase / (4S)-4-hydroxy-2-oxoglutarate aldolase: Slin_1245, Slin_3955.
Step 4: D-Glyceraldehyde 3-phosphate <=> 3-Phospho-D-glyceroyl phosphate. Reaction R01061 (Slin_1998, Slin_4168), as in step 6 of module M00001.
Step 5: 3-Phospho-D-glyceroyl phosphate <=> 3-Phospho-D-glycerate. Reaction R01512 (Slin_3127), as in step 7 of module M00001.

Propanoyl-CoA metabolism, propanoyl-CoA => succinyl-CoA (module M00741, partly present):
Step 1: Propanoyl-CoA => (S)-Methylmalonyl-CoA. ATP + Propanoyl-CoA + HCO3- <=> ADP + Orthophosphate + (S)-Methylmalonyl-CoA (R01859, EC 6.4.1.3). Catalysed by propionyl-CoA carboxylase beta subunit: Slin_1632.
Step 2: (S)-Methylmalonyl-CoA => (R)-Methylmalonyl-CoA. (R)-Methylmalonyl-CoA <=> (S)-Methylmalonyl-CoA (R02765, EC 5.1.99.1). Catalysed by methylmalonyl-CoA/ethylmalonyl-CoA epimerase: Slin_5823.
Step 3: (R)-Methylmalonyl-CoA <=> Succinyl-CoA (R00833, EC 5.4.99.2). Catalysed by methylmalonyl-CoA mutase: Slin_6640, Slin_6641.

Serine biosynthesis, glycerate-3P => serine (module M00020, partly present):
Step 1: 3-Phospho-D-glycerate => 3-Phosphonooxypyruvate. 3-Phospho-D-glycerate + NAD+ <=> 3-Phosphonooxypyruvate + NADH + H+ (R01513, EC 1.1.1.95). Catalysed by D-3-phosphoglycerate dehydrogenase / 2-oxoglutarate reductase: Slin_0324, Slin_1074.
Step 2: 3-Phosphonooxypyruvate => O-Phospho-L-serine. O-Phospho-L-serine + 2-Oxoglutarate <=> 3-Phosphonooxypyruvate + L-Glutamate (R04173, EC 2.6.1.52). Catalysed by phosphoserine aminotransferase: Slin_2434.
Step 3: O-Phospho-L-serine => L-Serine. Reaction R00582. No gene is listed for this step.

Further reactions:
* Acetyl-CoA => Malonyl-CoA. ATP + Acetyl-CoA + HCO3- <=> ADP + Orthophosphate + Malonyl-CoA (R00742, EC 6.4.1.2). Catalysed by acetyl-CoA carboxylase, biotin carboxylase subunit: Slin_5245; acetyl-CoA carboxylase carboxyl transferase subunit alpha: Slin_2715; acetyl-CoA carboxylase carboxyl transferase subunit beta: Slin_4392; acetyl-CoA carboxylase biotin carboxyl carrier protein: Slin_5246.
* 3-Hydroxypropionyl-CoA => Propenoyl-CoA. 3-Hydroxypropionyl-CoA <=> Propenoyl-CoA + H2O (R03045, EC 4.2.1.17). Catalysed by 3-hydroxyacyl-CoA dehydrogenase / enoyl-CoA hydratase / 3-hydroxybutyryl-CoA epimerase: Slin_6109.
* Crotonoyl-CoA <=> (S)-3-Hydroxybutanoyl-CoA. (S)-3-Hydroxybutanoyl-CoA <=> Crotonoyl-CoA + H2O (R03026, EC 4.2.1.17). Catalysed by 3-hydroxyacyl-CoA dehydrogenase / enoyl-CoA hydratase / 3-hydroxybutyryl-CoA epimerase: Slin_6109.
* (S)-3-Hydroxybutanoyl-CoA <=> Acetoacetyl-CoA. (S)-3-Hydroxybutanoyl-CoA + NAD+ <=> Acetoacetyl-CoA + NADH + H+ (R01975, EC 1.1.1.35). Catalysed by 3-hydroxyacyl-CoA dehydrogenase / enoyl-CoA hydratase / 3-hydroxybutyryl-CoA epimerase: Slin_6109; 3-hydroxyacyl-CoA dehydrogenase: Slin_4424.
* Acetoacetyl-CoA <=> Acetyl-CoA. 2 Acetyl-CoA <=> CoA + Acetoacetyl-CoA (R00238, EC 2.3.1.9). Catalysed by acetyl-CoA C-acetyltransferase: Slin_2669, Slin_6110.
* (2S)-Ethylmalonyl-CoA <=> (2R)-Ethylmalonyl-CoA (R09979, EC 5.1.99.1). Catalysed by methylmalonyl-CoA/ethylmalonyl-CoA epimerase: Slin_5823.
* Pyruvate => Oxaloacetate. ATP + Pyruvate + HCO3- <=> ADP + Orthophosphate + Oxaloacetate (R00344, EC 6.4.1.1). Catalysed by pyruvate carboxylase: Slin_4454.
* Hydrogen peroxide => Oxygen. 2 Hydrogen peroxide <=> Oxygen + 2 H2O (R00009, EC 1.11.1.6). Catalysed by catalase: Slin_2900, Slin_4346.
* Glycine => L-Serine. 5,10-Methylenetetrahydrofolate + Glycine + H2O <=> Tetrahydrofolate + L-Serine (R00945, EC 2.1.2.1). Catalysed by glycine hydroxymethyltransferase: Slin_4970.
* Hydroxypyruvate => D-Glycerate. D-Glycerate + NAD+ <=> Hydroxypyruvate + NADH + H+ (R01388, EC 1.1.1.29). Catalysed by glycerate dehydrogenase: Slin_4694.
* Acetate => Acetyl-CoA. ATP + Acetate + CoA <=> AMP + Diphosphate + Acetyl-CoA (R00235, EC 6.2.1.1). Catalysed by acetyl-CoA synthetase: Slin_2042, Slin_2894.
* 10-Formyltetrahydrofolate => 5,10-Methenyltetrahydrofolate. 5,10-Methenyltetrahydrofolate + H2O <=> 10-Formyltetrahydrofolate + H+ (R01655, EC 3.5.4.9). Catalysed by methylenetetrahydrofolate dehydrogenase (NADP+) / methenyltetrahydrofolate cyclohydrolase: Slin_1575.
* 5,10-Methenyltetrahydrofolate => 5,10-Methylenetetrahydrofolate. 5,10-Methylenetetrahydrofolate + NADP+ <=> 5,10-Methenyltetrahydrofolate + NADPH (R01220, EC 1.5.1.5). Catalysed by methylenetetrahydrofolate dehydrogenase (NADP+) / methenyltetrahydrofolate cyclohydrolase: Slin_1575.
* 5,10-Methylenetetrahydrofolate => 5-Methyltetrahydrofolate. 5-Methyltetrahydrofolate + NAD+ <=> 5,10-Methylenetetrahydrofolate + NADH + H+ (R07168, EC 1.5.1.54). Catalysed by methylenetetrahydrofolate reductase (NADH): Slin_1800.
* (S)-Malate <=> Pyruvate + CO2. (S)-Malate + NADP+ <=> Pyruvate + CO2 + NADPH + H+ (R00216, EC 1.1.1.40). Catalysed by malate dehydrogenase (oxaloacetate-decarboxylating)(NADP+): Slin_2911.
* D-Ribose 5-phosphate <=> 5-Phospho-alpha-D-ribose 1-diphosphate. ATP + D-Ribose 5-phosphate <=> AMP + 5-Phospho-alpha-D-ribose 1-diphosphate (R01049, EC 2.7.6.1). Catalysed by ribose-phosphate pyrophosphokinase: Slin_2923.
* 2-Oxoglutarate <=> L-Glutamate. L-Glutamate + NADP+ + H2O <=> 2-Oxoglutarate + Ammonia + NADPH + H+ (R00248, EC 1.4.1.3). Catalysed by glutamate dehydrogenase (NAD(P)+): Slin_5648.
* (Z)-But-2-ene-1,2,3-tricarboxylate <=> (2S,3R)-3-Hydroxybutane-1,2,3-tricarboxylate. (2S,3R)-3-Hydroxybutane-1,2,3-tricarboxylate <=> (Z)-But-2-ene-1,2,3-tricarboxylate + H2O (R04425, EC 4.2.1.99). Catalysed by aconitate hydratase A / 2-methylisocitrate dehydratase: Slin_2025.
* Pyruvate => Acetyl-CoA. Pyruvate + CoA + NAD+ <=> Acetyl-CoA + CO2 + NADH + H+ (R00209, EC 1.2.1.104). Catalysed by pyruvate dehydrogenase E1 component subunit alpha: Slin_5509; pyruvate dehydrogenase E1 component subunit beta: Slin_5165; dihydrolipoyl dehydrogenase: Slin_5752, Slin_6035; pyruvate dehydrogenase E2 component (dihydrolipoyllysine-residue acetyltransferase): Slin_0529.
* (S)-3-Hydroxybutanoyl-CoA <=> Acetoacetyl-CoA. (S)-3-Hydroxybutanoyl-CoA + NADP+ <=> Acetoacetyl-CoA + NADPH + H+ (R01976, EC 1.1.1.157). Catalysed by 3-hydroxybutyryl-CoA dehydrogenase: Slin_0070, Slin_0612, Slin_3957.
* D-Glyceraldehyde 3-phosphate => 3-Phospho-D-glycerate. D-Glyceraldehyde 3-phosphate + NADP+ + H2O <=> 3-Phospho-D-glycerate + NADPH + H+ (R01058, EC 1.2.1.9). Catalysed by glyceraldehyde-3-phosphate dehydrogenase (NADP+): Slin_0798.
* 2-Oxoglutarate => Succinyl-CoA. 2-Oxoglutarate + CoA + NAD+ <=> Succinyl-CoA + CO2 + NADH + H+ (R08549, EC 1.2.1.105). Catalysed by 2-oxoglutarate dehydrogenase E1 component: Slin_5027; dihydrolipoyl dehydrogenase: Slin_5752, Slin_6035; 2-oxoglutarate dehydrogenase E2 component (dihydrolipoamide succinyltransferase): Slin_1356, Slin_5028.
* alpha-D-Glucose 6-phosphate <=> beta-D-Fructose 6-phosphate (R02740, EC 5.3.1.9). Catalysed by glucose-6-phosphate isomerase: Slin_0481.
* L-Serine => Ammonia + Pyruvate. L-Serine <=> Pyruvate + Ammonia (R00220, EC 4.3.1.17, 4.3.1.19). Catalysed by L-serine dehydratase: Slin_2740; threonine dehydratase: Slin_5911.
* D-Gluconic acid => 6-Phospho-D-gluconate. ATP + D-Gluconic acid <=> ADP + 6-Phospho-D-gluconate (R01737, EC 2.7.1.12). Catalysed by gluconokinase: Slin_0411.
* Formaldehyde => Formate. Formaldehyde + NAD+ + H2O <=> Formate + NADH + H+ (R00604, EC 1.2.1.46). Catalysed by glutathione-independent formaldehyde dehydrogenase: Slin_4601.
* Formaldehyde => Formate. S-(Hydroxymethyl)glutathione + NAD+ <=> S-Formylglutathione + NADH + H+ (R06983, EC 1.1.1.284). Catalysed by S-(hydroxymethyl)glutathione dehydrogenase / alcohol dehydrogenase: Slin_4200.
* Links beta-D-Glucose and D-Glucono-1,5-lactone. beta-D-Glucose + NAD+ <=> D-Glucono-1,5-lactone + NADH + H+ (R01520, EC 1.1.1.47). Catalysed by glucose 1-dehydrogenase: Slin_1831, Slin_2303, Slin_2520.
* D-Glucono-1,5-lactone => D-Gluconic acid. D-Glucono-1,5-lactone + H2O <=> D-Gluconic acid (R01519, EC 3.1.1.17). Catalysed by gluconolactonase: Slin_0076, Slin_2519, Slin_3203.
* Links beta-D-Glucose and D-Glucono-1,5-lactone. beta-D-Glucose + NADP+ <=> D-Glucono-1,5-lactone + NADPH + H+ (R01521, EC 1.1.1.47). Catalysed by glucose 1-dehydrogenase: Slin_1831, Slin_2303, Slin_2520.

Modules complete in this genome:
* Cysteine biosynthesis, serine => cysteine (M00021)
* Citrate cycle, first carbon oxidation, oxaloacetate => 2-oxoglutarate (M00010)
* Citrate cycle, second carbon oxidation, 2-oxoglutarate => oxaloacetate (M00011)
* Glycolysis, core module involving three-carbon compounds (M00002)
* Pentose phosphate pathway (Pentose phosphate cycle) (M00004)
* PRPP biosynthesis, ribose-5P => PRPP (M00005)
* Pentose phosphate pathway, oxidative phase, glucose-6P => ribulose-5P (M00006)
* Glycolysis (Embden-Meyerhof pathway), glucose => pyruvate (M00001)
* Pentose phosphate pathway, non-oxidative phase, fructose-6P => ribose-5P (M00007)
* Citrate cycle (TCA cycle, Krebs cycle) (M00009)
* Glycine cleavage system (M00621)
* Pyruvate oxidation, pyruvate => acetyl-CoA (M00307)
